bin53.mdl (vicru93/Community-scale-metabolic-modelling-in-AD): Histidine metabolism
Organism: an organism or community that the file does not name
15 reactions and 26 genes.
The model file names no subsystems; reactions are grouped by the subsystem or pathway that their identifiers have in BiGG, VMH, KEGG or MetaCyc, so a group may be only a fragment of its pathway.

1. 5-Amino-2-oxopentanoate:2-oxoglutarate aminotransferase (rxn02320_c0), EC 2.6.1.9
   2-Oxoglutarate + L-histidinol-phosphate <-> L-Glutamate + imidazole acetol-phosphate  (cytosol)
   Genes: bin53.fa_assembly.RAST.CDS.1351 and bin53.fa_assembly.RAST.CDS.1351_mRNA
   Rhea 23747; KEGG R03243; MetaNetX MNXR95852

2. 5-Formiminotetrahydrofolate:L-glutamate N-formiminotransferase (rxn01641_c0), EC 2.1.2.5
   L-Glutamate + 5-Formiminotetrahydrofolate <-> Tetrahydrofolate + N-Formimino-L-glutamate  (cytosol)
   Genes: bin53.fa_assembly.RAST.CDS.2352 or bin53.fa_assembly.RAST.CDS.2352
   Rhea 15100; KEGG R02287; MetaNetX MNXR139093

3. 1-(5-phospho-D-ribosyl)-ATP:diphosphate phospho-alpha-D-ribosyl-transferase (rxn00789_c0), EC 2.4.2.17
   ATP + PRPP -> PPi + H+ + Phosphoribosyl-ATP  (cytosol)
   Genes: bin53.fa_assembly.RAST.CDS.1349
   Rhea 18476; KEGG R01071; MetaNetX MNXR96132, MNXR139023

4. Phosphoribosyl-ATP pyrophosphohydrolase (rxn02834_c0), EC 3.6.1.31
   H2O + Phosphoribosyl-ATP -> PPi + 2 H+ + Phosphoribosyl-AMP  (cytosol)
   Genes: bin53.fa_assembly.RAST.CDS.1356
   Rhea 22829, 22831; KEGG R04035; MetaNetX MNXR139237, MNXR103155

5. 1-(5-phospho-D-ribosyl)-AMP 1,6-hydrolase (rxn02835_c0), EC 3.5.4.19
   H2O + Phosphoribosyl-AMP <-> phosphoribosylformiminoaicar-phosphate  (cytosol)
   Genes: bin53.fa_assembly.RAST.CDS.1356
   Rhea 20052, 20050; KEGG R04037; MetaNetX MNXR103154

6. N-(5'-Phospho-D-ribosylformimino)-5-amino-1- (5''-phospho-D-ribosyl)-4-imidazolecarboxamide ketol-isomerase (rxn03175_c0), EC 5.3.1.16
   H+ + phosphoribosylformiminoaicar-phosphate <-> phosphoribulosylformimino-AICAR-phosphate  (cytosol)
   Genes: bin53.fa_assembly.RAST.CDS.1354_mRNA and bin53.fa_assembly.RAST.CDS.1354
   Rhea 15470, 15472; KEGG R04640; MetaNetX MNXR103169

7. Imidazole-glycerol-3-phosphate synthase (rxn03135_c0), EC 4.1.3.-, 4.3.2.10, 2.4.2.-
   L-Glutamine + phosphoribulosylformimino-AICAR-phosphate -> L-Glutamate + 2 H+ + D-erythro-imidazol-glycerol-phosphate + AICAR  (cytosol)
   Genes: bin53.fa_assembly.RAST.CDS.1355 and bin53.fa_assembly.RAST.CDS.1353 and bin53.fa_assembly.RAST.CDS.1355_mRNA and bin53.fa_assembly.RAST.CDS.1353_mRNA
   Rhea 24796, 24795; KEGG R04558; MetaNetX MNXR100811

8. D-erythro-1-(Imidazol-4-yl)glycerol 3-phosphate hydro-lyase (rxn02473_c0), EC 4.2.1.19
   D-erythro-imidazol-glycerol-phosphate -> H2O + imidazole acetol-phosphate  (cytosol)
   Genes: bin53.fa_assembly.RAST.CDS.1352
   Rhea 11041, 11043; KEGG R03457; MetaNetX MNXR100813

9. L-Histidinol-phosphate phosphohydrolase (rxn02160_c0), EC 3.1.3.15
   H2O + L-histidinol-phosphate -> Phosphate + L-Histidinol  (cytosol)
   Genes: bin53.fa_assembly.RAST.CDS.1352
   Rhea 14466, 14468; KEGG R03013; MetaNetX MNXR100642

10. L-Histidinol:NAD+ oxidoreductase (rxn02159_c0), EC 1.1.1.23
   NAD + L-Histidinol <-> NADH + H+ + L-Histidinal  (cytosol)
   Genes: bin53.fa_assembly.RAST.CDS.1350 and bin53.fa_assembly.RAST.CDS.1350_mRNA
   Rhea 33802, 33800; KEGG R03012; MetaNetX MNXR107887

11. L-Histidinal:NAD+ oxidoreductase (rxn00863_c0), EC 1.1.1.23
   H2O + NAD + L-Histidinal -> NADH + 2 H+ + L-Histidine  (cytosol)
   Genes: bin53.fa_assembly.RAST.CDS.1350 and bin53.fa_assembly.RAST.CDS.1350_mRNA
   Rhea 33806, 33804; KEGG R01163; MetaNetX MNXR106847

12. L-histidine ammonia-lyase (urocanate-forming) (rxn00867_c0), EC 4.3.1.3
   L-Histidine -> NH3 + Urocanate  (cytosol)
   Genes: bin53.fa_assembly.RAST.CDS.2356 and bin53.fa_assembly.RAST.CDS.2356_mRNA
   Rhea 21235, 21233; KEGG R01168; MetaNetX MNXR100639

13. 4,5-Dihydro-4-oxo-5-imidazolepropanoate hydro-lyase (rxn02085_c0), EC 4.2.1.49
   H+ + 4-Imidazolone-5-propanoate <-> H2O + Urocanate  (cytosol)
   Genes: bin53.fa_assembly.RAST.CDS.2450_mRNA and bin53.fa_assembly.RAST.CDS.2450
   Rhea 13103, 13104; KEGG R02914; MetaNetX MNXR105150

14. 4-imidazolone-5-propanoate amidohydrolase (rxn01642_c0), EC 3.5.2.7
   H2O + H+ + 4-Imidazolone-5-propanoate -> N-Formimino-L-glutamate  (cytosol)
   Genes: bin53.fa_assembly.RAST.CDS.2354 and bin53.fa_assembly.RAST.CDS.2354_mRNA
   Rhea 23661, 23663; KEGG R02288; MetaNetX MNXR137949

15. Imidazole acetaldehyde:NAD+ oxidoreductase (rxn02853_c0), EC 1.2.1.3
   H2O + NAD + Imidazole acetaldehyde -> NADH + 2 H+ + 4-Imidazoleacetate  (cytosol)
   Genes: bin53.fa_assembly.RAST.CDS.1549_mRNA and bin53.fa_assembly.RAST.CDS.1677_mRNA and bin53.fa_assembly.RAST.CDS.1548_mRNA and bin53.fa_assembly.RAST.CDS.1549 and bin53.fa_assembly.RAST.CDS.1677 and bin53.fa_assembly.RAST.CDS.1548
   Rhea 31062, 31060; KEGG R04065; MetaNetX MNXR95745

Genes: bin53.fa_assembly.RAST.CDS.1351, bin53.fa_assembly.RAST.CDS.1351_mRNA, bin53.fa_assembly.RAST.CDS.2356, bin53.fa_assembly.RAST.CDS.2356_mRNA, bin53.fa_assembly.RAST.CDS.1349, bin53.fa_assembly.RAST.CDS.1352, bin53.fa_assembly.RAST.CDS.1350, bin53.fa_assembly.RAST.CDS.1350_mRNA, bin53.fa_assembly.RAST.CDS.1356, bin53.fa_assembly.RAST.CDS.1354_mRNA, bin53.fa_assembly.RAST.CDS.1354, bin53.fa_assembly.RAST.CDS.2354, bin53.fa_assembly.RAST.CDS.2354_mRNA, bin53.fa_assembly.RAST.CDS.1355, bin53.fa_assembly.RAST.CDS.1353, bin53.fa_assembly.RAST.CDS.1355_mRNA, bin53.fa_assembly.RAST.CDS.1353_mRNA, bin53.fa_assembly.RAST.CDS.1549_mRNA, bin53.fa_assembly.RAST.CDS.1677_mRNA, bin53.fa_assembly.RAST.CDS.1548_mRNA, bin53.fa_assembly.RAST.CDS.1549, bin53.fa_assembly.RAST.CDS.1677, bin53.fa_assembly.RAST.CDS.1548, bin53.fa_assembly.RAST.CDS.2450_mRNA, bin53.fa_assembly.RAST.CDS.2450, bin53.fa_assembly.RAST.CDS.2352